EMBL GEMs Staphylococcus saprophyticus subsp saprophyticus ATCC 15305: Threonine and Lysine Metabolism
Organism: Staphylococcus saprophyticus subsp saprophyticus ATCC 15305
13 reactions and 14 genes.
The model file names no subsystems; reactions are grouped by the subsystem or pathway that their identifiers have in BiGG, VMH, KEGG or MetaCyc, so a group may be only a fragment of its pathway.

- L-Aspartate + ATP <-> 4-Phospho-L-aspartate + ADP in the cytosol. Aspartate kinase (EC 2.7.2.4), encoded by WP_011303209.1 or WP_037538442.1.
- L-Aspartate 4-semialdehyde + NADP+ + Phosphate <-> 4-Phospho-L-aspartate + H+ + NADPH in the cytosol. Aspartate-semialdehyde dehydrogenase (EC 1.2.1.11), encoded by WP_011303135.1.
- L-Homoserine + NADP+ <-> L-Aspartate 4-semialdehyde + H+ + NADPH in the cytosol. Homoserine dehydrogenase (NADPH) (EC 1.1.1.3), encoded by WP_011303208.1.
- L-Aspartate 4-semialdehyde + Pyruvate -> 2,3-Dihydrodipicolinate + H+ + 2 H2O in the cytosol. Dihydrodipicolinate synthase, encoded by WP_011303134.1.
- 2,3-Dihydrodipicolinate + H+ + NADPH -> NADP+ + 2,3,4,5-Tetrahydrodipicolinate in the cytosol. Dihydrodipicolinate reductase (NADPH) (EC 1.3.1.26), encoded by WP_011303133.1.
- H2O + Succinyl-CoA + 2,3,4,5-Tetrahydrodipicolinate -> CoA + N-Succinyl-2-L-amino-6-oxoheptanedioate in the cytosol. Tetrahydrodipicolinate succinylase (EC 2.3.1.117), encoded by WP_011303132.1.
- 2-Oxoglutarate + N-Succinyl-LL-2,6-diaminoheptanedioate <-> L-Glutamate + N-Succinyl-2-L-amino-6-oxoheptanedioate in the cytosol. Succinyldiaminopimelate transaminase (EC 2.6.1.17), encoded by WP_011302278.1.
- ATP + L-Homoserine -> ADP + H+ + O-Phospho-L-homoserine in the cytosol. Homoserine kinase (EC 2.7.1.39), encoded by WP_002483395.1.
- H2O + O-Phospho-L-homoserine -> Phosphate + L-Threonine in the cytosol. Threonine synthase (EC 4.2.3.1), encoded by WP_011303207.1.
- H2O + N-Succinyl-LL-2,6-diaminoheptanedioate -> LL-2,6-Diaminoheptanedioate + Succinate in the cytosol. Succinyl-diaminopimelate desuccinylase (EC 3.5.1.18), encoded by WP_011302215.1 or WP_011302862.1.
- LL-2,6-Diaminoheptanedioate <-> Meso-2,6-Diaminoheptanedioate in the cytosol. Diaminopimelate epimerase (EC 5.1.1.7), no gene assigned.
- Meso-2,6-Diaminoheptanedioate + H+ -> CO2 + L-Lysine in the cytosol. Diaminopimelate decarboxylase (EC 4.1.1.20), encoded by WP_011303129.1.
- H+ + L-Lysine -> 1,5-Diaminopentane + CO2 in the cytosol. Lysine decarboxylase (EC 4.1.1.18), encoded by WP_011303883.1.